One subsystem of Path2Models BMID000000142086, a genome-scale metabolic model of Micavibrio aeruginosavorus EPB: 3 reactions and 1 gene.
The model assigns no subsystems; reactions are grouped by the KEGG pathway of their KEGG reaction, so a group may be only a fragment of its pathway. Arrows are two-way because the pipeline did not curate directions.

1. ATP:FMN adenylyltransferase, EC 2.7.7.2
   H(+) + ATP + flavin mononucleotide ⇌ diphosphate(3-) + FAD  (intracellular)
   Genes: A11S_2009

2. ATP:riboflavin 5'-phosphotransferase, EC 2.7.1.26
   H(+) + flavin mononucleotide + ADP ⇌ riboflavin + ATP  (intracellular)
   Genes: A11S_2009

3. CTP:riboflavin 5'-phosphotransferase, EC 2.7.1.161
   H(+) + CDP + flavin mononucleotide ⇌ riboflavin + CTP(3-)  (intracellular)
   Genes: A11S_2009

Subsystem: Riboflavin metabolism